One subsystem of blankName (QuantitativeBiology/ai-hackathon-humangem), a genome-scale metabolic model of Homo sapiens: 441 reactions and 70 genes (part 1 of 3).

1. Transport into the Mitochondria (Carnitine)
   ocosatetraenoylcarnitine [cytosol] ⇌ ocosatetraenoylcarnitine [mitochondria]
   Genes: SLC25A20

2. Aldehyde Dehydrogenase (Pristanal, NAD)
   H2O + NAD+ + 2(S)-pristanal → 2 H+ + NADH + (2S)-pristanic acid  (cytosol)
   Genes: ALDH3A2
   Evidence: PMID 11591435, 8528251

3. Fatty-Acid- Coenzyme A Ligase, EC 6.2.1.3
   ATP + CoA + (2S)-pristanic acid → AMP + PPi + Pristanoyl Coenzyme A  (cytosol)
   Genes: SLC27A2
   Evidence: PMID 11591435

4. Transport into the Mitochondria (Carnitine)
   eicosanoylcarnitine [cytosol] ⇌ eicosanoylcarnitine [mitochondria]
   Genes: SLC25A20

5. C160 Transport into the Mitochondria
   L-palmitoylcarnitine [cytosol] ⇌ L-palmitoylcarnitine [mitochondria]
   Genes: SLC25A20
   Evidence: PMID 14598172

6. C161 Transport into the Mitochondria, EC 2.3.1.21
   palmitoleoyl-carnitine [cytosol] ⇌ palmitoleoyl-carnitine [mitochondria]
   Genes: SLC25A20

7. C180 Transport into the Mitochondria
   stearoylcarnitine [cytosol] ⇌ stearoylcarnitine [mitochondria]
   Genes: SLC25A20
   Evidence: PMID 14598172

8. Arachidonic Acid Transport into the Mitochondria
   arachidonyl-carnitine [cytosol] ⇌ arachidonyl-carnitine [mitochondria]
   Genes: SLC25A20
   Evidence: PMID 14598172

9. C226 Transport into the Mitochondria
   docosahexaenoylcarnitine [cytosol] ⇌ docosahexaenoylcarnitine [mitochondria]
   Evidence: PMID 14598172

10. Transport into the Mitochondria (Carnitine)
   (7Z,10Z,13Z,16Z,19Z)-docosapentaenoylcarnitine [cytosol] ⇌ (7Z,10Z,13Z,16Z,19Z)-docosapentaenoylcarnitine [mitochondria]
   Genes: SLC25A20

11. Transport into the Mitochondria (Carnitine), EC 3.5.4.12
   (4Z,7Z,10Z,13Z,16Z)-docosapentaenoylcarnitine [cytosol] ⇌ (4Z,7Z,10Z,13Z,16Z)-docosapentaenoylcarnitine [mitochondria]
   Genes: SLC25A20

12. Transport into the Mitochondria (Carnitine)
   eicosatrienoylcarnitine [cytosol] ⇌ eicosatrienoylcarnitine [mitochondria]
   Genes: SLC25A20

13. Transport of 2, 6 Dimethylheptanoyl Carnitine, Mitochondrial, EC 2.5.1.1
   2,6-dimethylheptanoyl-carnitine [cytosol] ⇌ 2,6-dimethylheptanoyl-carnitine [mitochondria]

14. 4, 8 Dimethylnonanoyl Carnitine Transport, Mitochondrial, EC 2.3.1.21
   4,8-dimethylnonanoylcarnitine [cytosol] ⇌ 4,8-dimethylnonanoylcarnitine [mitochondria]
   Evidence: PMID 9299016, 9819701

15. Transport of 8Z,11Z,14Z,17Z-Eicosatetraenoylcarnitine, Mitochondrial
   (8Z,11Z,14Z,17Z)-eicosatetraenoylcarnitine [cytosol] ⇌ (8Z,11Z,14Z,17Z)-eicosatetraenoylcarnitine [mitochondria]
   Genes: SLC25A20

16. Fatty-Acyl-Acp Hydrolase, EC 3.1.2.14
   H2O + Cis-Tetradec-7-Enoyl-[Acyl-Carrier Protein] (N-C14:1) ⇌ (9E)-tetradecenoic acid + [ACP] + H+  (cytosol)
   Genes: OLAH
   Evidence: PMID 9159116

17. Fatty-Acyl-Acp Hydrolase, EC 3.1.2.14
   H2O + Cis-Hexadec-9-Enoyl-[Acyl-Carrier Protein] (N-C16:1) ⇌ [ACP] + H+ + palmitolate  (cytosol)
   Genes: OLAH
   Evidence: PMID 9159116

18. Fatty-Acyl-Acp Hydrolase, EC 3.1.2.14
   H2O + Octadecanoyl-ACP (N-C18:0ACP) ⇌ [ACP] + H+ + stearate  (cytosol)
   Genes: OLAH
   Evidence: PMID 9159116

19. Fatty-Acyl-Acp Hydrolase, EC 3.1.2.14
   H2O + Cis-Octadec-11-Enoyl-[Acyl-Carrier Protein] (N-C18:1) ⇌ [ACP] + H+ + oleate  (cytosol)
   Genes: OLAH
   Evidence: PMID 9159116

20. Fatty-Acyl-Acp Hydrolase, EC 3.1.2.14
   H2O + Linoleic Acid ACP (All Cis) ⇌ [ACP] + H+ + linoleate  (cytosol)
   Evidence: PMID 9159116

21. Fatty-Acyl-Acp Hydrolase, EC 3.1.2.14
   H2O + Linoelaidic Acid ACP (All Trans) ⇌ (6Z,9Z)-octadecadienoic acid + [ACP] + H+  (cytosol)
   Evidence: PMID 9159116

22. Fatty-Acyl-Acp Hydrolase, EC 3.1.2.14
   H2O + Octadecynoyl-ACP (N-C18:2ACP) ⇌ [ACP] + H+ + Octadecadienoate (N-C18:2)  (cytosol)
   Genes: OLAH
   Evidence: PMID 9159116

23. Long-Chain-Fatty-Acid---Coa Ligase, EC 6.2.1.3
   ATP + CoA + palmitolate → AMP + PPi + (2E)-hexadecenoyl-CoA  (cytosol)
   Genes: ACSL4 or ACSL3 or ACSBG2 or SLC27A2 or ACSL1 or ACSL6 or ACSL5
   Evidence: PMID 8584017

24. Carnitine O-Palmitoyltransferase, EC 2.3.1.21
   L-carnitine + (2E)-hexadecenoyl-CoA ⇌ CoA + hexadecenoylcarnitine(9)  (cytosol)
   Genes: CPT1A or CPT1C or CPT1B

25. C161 Transport into the Mitochondria, EC 2.3.1.21
   hexadecenoylcarnitine(9) [cytosol] ⇌ hexadecenoylcarnitine(9) [mitochondria]
   Genes: SLC25A20

26. C161 Transport into the Mitochondria, EC 2.3.1.21
   CoA + hexadecenoylcarnitine(9) ⇌ (2E)-hexadecenoyl-CoA + L-carnitine  (mitochondria)
   Genes: CPT2

27. Beta Oxidation Fatty Acid, EC 4.2.1.74
   (2E)-hexadecenoyl-CoA + 4 CoA + 3 FAD + 4 H2O + 4 NAD+ → 4 acetyl-CoA + 3 FADH2 + 4 H+ + 4 NADH + octanoyl-CoA  (mitochondria)
   Genes: ACADM or ACADS

28. Acetyl Coenzyme A C-Acyltransferase, EC 2.3.1.16
   CoA + 3-Oxo-Cis-8-Tetradecenoyl Coenzyme A ⇌ acetyl-CoA + Cis-6-Dodecenoyl Coenzyme A  (mitochondria)
   Genes: HADHA or HADHB or ACAA2
   Evidence: PMID 10407780, 7775433

29. Acyl Coenzyme A Oxidase, EC 1.3.3.6
   O2 + Cis-6-Dodecenoyl Coenzyme A → H2O2 + trans,cis-lauro-2,6-dienoyl-CoA  (mitochondria)
   Genes: ACOX1
   Evidence: PMID 11356164, 7775433

30. Trans-Oct-2-Enoyl Coenzyme A Reductase, EC 1.3.1.38
   NADP+ + octanoyl-CoA ⇌ (2E)-octenoyl-CoA + H+ + NADPH  (mitochondria)
   Genes: MECR
   Evidence: PMID 12654921

31. Trans-Hexadec-2-Enoyl Coenzyme A Reductase, EC 1.3.1.38
   NADP+ + palmitoyl-CoA ⇌ (2E)-hexadecenoyl-CoA + H+ + NADPH  (mitochondria)
   Genes: MECR
   Evidence: PMID 12654921

32. Transport of Octadecenoyl Coenzyme A into Mitochondrial Matrix, EC 2.3.1.21
   CoA + octadecenoylcarnitine(5) ⇌ L-carnitine + oleoyl-CoA  (mitochondria)
   Genes: CPT2
   Evidence: PMID 1528846, 1988962

33. Carnitine Transferase, EC 2.6.1.1
   (9E)-octadecenoylcarnitine + CoA ⇌ (2E)-octadecenoyl-CoA + L-carnitine  (mitochondria)
   Genes: CPT2

34. Beta Oxidation Fatty Acid, EC 4.2.1.74
   (2E)-octadecenoyl-CoA + 5 CoA + 4 FAD + 5 H2O + 5 NAD+ → 5 acetyl-CoA + 4 FADH2 + 5 H+ + 5 NADH + octanoyl-CoA  (mitochondria)
   Genes: ACADM or ACADS

35. Carnitine Transferase
   CoA + hexacosanoylcarnitine ⇌ L-carnitine + hexacosanoyl-CoA  (mitochondria)
   Genes: CPT2

36. Transport into the Mitochondria (Carnitine)
   CoA + tetracosanoylcarnitine ⇌ L-carnitine + tetracosanoyl-CoA  (mitochondria)
   Genes: CPT2

37. Carnitine Transferase
   CoA + Alpha-Linolenyl Carnitine ⇌ L-carnitine + linolenoyl-CoA  (mitochondria)
   Genes: CPT2

38. Carnitine Transferase, EC 2.1.1.28
   CoA + (15Z)-tetracosenoylcarnitine ⇌ L-carnitine + (15Z)-tetracosenoyl-CoA  (mitochondria)
   Genes: CPT2

39. Carnitine Transferase
   CoA + (9Z,12Z,15Z,18Z,21Z)-tetracosapentaenoylcarnitine ⇌ L-carnitine + (9Z,12Z,15Z,18Z,21Z)-tetracosapentaenoyl-CoA  (mitochondria)
   Genes: CPT2

40. Carnitine Transferase
   CoA + (6Z,9Z,12Z,15Z,18Z)-tetracosapentaenoylcarnitine ⇌ L-carnitine + (6Z,9Z,12Z,15Z,18Z)-tetracosapentaenoyl-CoA  (mitochondria)
   Genes: CPT2

41. Carnitine Transferase, EC 3.6.1.15
   CoA + (9Z,12Z,15Z,18Z)-tetracosatetraenoylcarnitine ⇌ L-carnitine + (9Z,12Z,15Z,18Z)-tetracosatetraenoyl-CoA  (mitochondria)
   Genes: CPT2

42. Active Transport
   L-carnitine [mitochondria] + propanoyl-CoA [cytosol] ⇌ L-carnitine [cytosol] + propanoyl-CoA [mitochondria]
   Evidence: PMID 12133002, 4475632, 5810070

43. Transport of Octadecenoyl Coenzyme A into Mitochondrial Matrix, EC 2.3.1.21
   L-carnitine + oleoyl-CoA ⇌ CoA + octadecenoylcarnitine(5)  (cytosol)
   Genes: CPT1A or CPT1C or CPT1B
   Evidence: PMID 1988962

44. C181 Transport into the Mitochondria, EC 2.3.1.21
   octadecenoylcarnitine(5) [cytosol] ⇌ octadecenoylcarnitine(5) [mitochondria]
   Genes: SLC25A20
   Evidence: PMID 14598172

45. Carnitine O-Palmitoyltransferase, EC 2.3.1.21
   (2E)-octadecenoyl-CoA + L-carnitine ⇌ (9E)-octadecenoylcarnitine + CoA  (cytosol)
   Genes: CPT1A or CPT1C or CPT1B

46. Transport of (9E)-Octadecenoylcarnitine, Mitochondrial, EC 2.3.1.21
   (9E)-octadecenoylcarnitine [cytosol] ⇌ (9E)-octadecenoylcarnitine [mitochondria]
   Genes: SLC25A20

47. Carnitine O-Palmitoyltransferase, EC 2.3.1.21
   L-carnitine + linolenoyl-CoA ⇌ CoA + Alpha-Linolenyl Carnitine  (cytosol)
   Genes: CPT1A or CPT1C or CPT1B

48. Transport into the Mitochondria (Carnitine)
   Alpha-Linolenyl Carnitine [cytosol] ⇌ Alpha-Linolenyl Carnitine [mitochondria]
   Genes: SLC25A20

49. Production of Decanoylcarnitine
   decanoyl-CoA + L-carnitine ⇌ CoA + Decanoyl Carnitine  (cytosol)
   Genes: CPT1A or CPT1C or CPT1B
   Evidence: PMID 18767270, 18075239

50. Production of Decenoylcarnitine
   L-carnitine + Decenoyl Coenzyme A ⇌ CoA + Decenoyl Carnitine  (cytosol)
   Genes: CPT1A or CPT1C or CPT1B
   Evidence: PMID 7551818

51. Production of Decadienoylcarnitine
   L-carnitine + Decadienoyl Coenzyme A ⇌ CoA + Decadienoyl Carnitine  (cytosol)
   Genes: CPT1A or CPT1C or CPT1B
   Evidence: PMID 19578400

52. Production of Sebacoylcarnitine
   L-carnitine + Sebacoyl Coenzyme A ⇌ CoA + Sebacoyl Carnitine  (cytosol)
   Genes: CPT1A or CPT1C or CPT1B
   Evidence: PMID 20173117

53. Transport of Sebacoyl Carnitine into Cytosol
   Sebacoyl Carnitine [peroxisome] ⇌ Sebacoyl Carnitine [cytosol]
   Genes: SLC25A20
   Evidence: PMID 18264800, 11001805, 10486279, 11257506

54. Production of 3-Ohdecanoylcarnitinec
   L-carnitine + (S)-hydroxydecanoyl-CoA ⇌ CoA + 3-Hydroxydecanoylcarnitine  (cytosol)
   Genes: CPT1A or CPT1C or CPT1B
   Evidence: PMID 10657396, 15794660

55. Production of Dodecenoylcarnitine
   L-carnitine + (2E)-dodecenoyl-CoA ⇌ CoA + Dodecenoyl Carnitine  (cytosol)
   Genes: CPT1A or CPT1C or CPT1B
   Evidence: PMID 18678604

56. Production of 3-Ohdodecanoylcarnitinec
   L-carnitine + (S)-3-hydroxydodecanoyl-CoA ⇌ CoA + 3-Hydroxydodecanoylcarnitine  (cytosol)
   Genes: CPT1A or CPT1C or CPT1B
   Evidence: PMID 10657396, 15794660

57. Production of Tetradecenoylcarnitine
   L-carnitine + Tetradecenoyl Coenzyme A ⇌ CoA + Tetradecenoyl Carnitine  (cytosol)
   Genes: CPT1A or CPT1C or CPT1B
   Evidence: PMID 19327992, 18670371, 15466478, 11433098

58. Production of 3-Hydroxytetradecenoyl Carnitine
   L-carnitine + 3-Hydroxy Tetradecenoyl-7 Coenzyme A ⇌ CoA + 3-Hydroxy Tetradecenoyl-7-Carnitine  (cytosol)
   Genes: CPT1A or CPT1C or CPT1B
   Evidence: PMID 21281499

59. Production of Tetradecadienoylcarnitine
   L-carnitine + Tetradecadienoyl Coenzyme A ⇌ CoA + Tetradecadienoyl Carnitine  (cytosol)
   Genes: CPT1A or CPT1C or CPT1B
   Evidence: PMID 11433098

60. Production of 3-Hydroxytetradeca Dienoyl Carnitine
   L-carnitine + 3-Hydroxy Trans5,8Tetradecadienoyl Coenzyme A ⇌ CoA + 3-Hydroxy Trans5,8Tetradecadienoyl Carnitine  (cytosol)
   Genes: CPT1A or CPT1C or CPT1B
   Evidence: PMID 21281499

61. Production of 3-Hydroxytetradecanoylcarnitine
   L-carnitine + (S)-3-hydroxytetradecanoyl-CoA ⇌ CoA + 3-Hydroxy-Tetradecanoyl Carnitine  (cytosol)
   Genes: CPT1A or CPT1C or CPT1B
   Evidence: PMID 15896654

62. Production of 3-Hydroxyhexadecenoylcarnitine
   L-carnitine + 3-Hydroxyhexadecenoyl Coenzyme A ⇌ CoA + 3-Hydroxyhexadecenoylcarnitine  (cytosol)
   Genes: CPT1A or CPT1C or CPT1B
   Evidence: PMID 15794660

63. Production of 3-Hydroxy Hexadecadienoyl Carnitine
   L-carnitine + 3-Hydroxy Trans7,10-Hexadecadienoyl Coenzyme A ⇌ CoA + 3-Hydroxy Trans7,10-Hexadecadienoyl Carnitine  (cytosol)
   Genes: CPT1A or CPT1C or CPT1B
   Evidence: PMID 21281499

64. Production of Hexadecanedioylcarnitine
   L-carnitine + Hexadecanedioyl Coenzyme A ⇌ CoA + Hexadecanedioic Acid Mono-L-Carnitine Ester  (cytosol)
   Genes: CPT1A or CPT1C or CPT1B
   Evidence: PMID 20173117
   Note: Journal of lipid research vol 15(1974)

65. Production of 3-Hydroxyhexadecanoylcarnitinec
   L-carnitine + 3-Hydroxyhexadecanoyl Coenzyme A ⇌ CoA + 3-Hydroxyhexadecanoylcarnitine  (cytosol)
   Genes: CPT1A or CPT1C or CPT1B
   Evidence: PMID 15794660

66. Production of 3-Hydroxyoctadecenoylcarnitinec
   L-carnitine + 3-Hydroxyoctadecenoyl Coenzyme A ⇌ CoA + 3-Hydroxy-Octadecenoyl Carnitine  (cytosol)
   Genes: CPT1A or CPT1C or CPT1B
   Evidence: PMID 15794660

67. Production of 3-Hydroxyoctadecadienoylcarnitine
   L-carnitine + 3-Hydroxyoctadecadienoyl Coenzyme A ⇌ CoA + 3-Hydroxyoctadecadienoylcarnitine  (cytosol)
   Genes: CPT1A or CPT1C or CPT1B
   Evidence: PMID 15794660

68. Production of 3-Hydroxyoctadecanoylcarnitine
   L-carnitine + (S)-3-Hydroxyoctadecanoyl Coenzyme A ⇌ CoA + 3-Hydroxyoctadecanoyl Carnitine  (cytosol)
   Genes: CPT1A or CPT1C or CPT1B
   Evidence: PMID 7977144

69. Production of 3-Hydroxybytyryl Carnitinec
   L-carnitine + (R)-3-hydroxybutanoyl-CoA ⇌ CoA + 3-Hydroxy Butyryl Carnitine  (cytosol)
   Genes: CPT1A or CPT1C or CPT1B
   Evidence: PMID 17442642

70. Production of Isovalerylcarnitine
   L-carnitine + isovaleryl-CoA ⇌ CoA + Isovaleryl Carnitine  (cytosol)
   Genes: CPT1A or CPT1C or CPT1B
   Evidence: PMID 20807522, 20591710

71. Production of Tiglylcarnitine
   L-carnitine + tiglyl-CoA ⇌ CoA + Tiglyl Carnitine  (cytosol)
   Genes: CPT1A or CPT1C or CPT1B
   Evidence: PMID 8930414, 14518824

72. Production of Hexanoylcarnitine
   hexanoyl-CoA + L-carnitine ⇌ CoA + Hexanoyl Carnitine  (cytosol)
   Genes: CPT1A or CPT1C or CPT1B
   Evidence: PMID 8214594, 8496747, 8491807

73. Production of Adipoylcarnitine
   L-carnitine + Adipoyl Coenzyme A ⇌ CoA + Adipoyl Carnitine  (cytosol)
   Genes: CPT1A or CPT1C or CPT1B

74. Transport of Adipoyl Carnitine into Cytosol
   Adipoyl Carnitine [peroxisome] ⇌ Adipoyl Carnitine [cytosol]
   Genes: SLC25A20
   Evidence: PMID 18264800, 11001805, 10486279, 11257506

75. Production of Ocetenoylcarnitine
   L-carnitine + Octenoyl Coenzyme A ⇌ CoA + Octenoyl Carnitine  (cytosol)
   Genes: CPT1A or CPT1C or CPT1B
   Evidence: PMID 16046200

76. Production of Suberylcarnitine
   L-carnitine + Suberyl Coenzyme A ⇌ CoA + Suberyl Carnitine  (cytosol)
   Genes: CPT1A or CPT1C or CPT1B

77. Transport of Suberyl Carnitine into Cytosol
   Suberyl Carnitine [peroxisome] ⇌ Suberyl Carnitine [cytosol]
   Genes: SLC25A20
   Evidence: PMID 18264800, 11001805, 10486279, 11257506

78. Formation of Dodecanedioyl Carnitine
   L-carnitine + Dodecanedioyl Coenzyme A ⇌ CoA + Dodecanedioyl Carnitine  (cytosol)
   Genes: CPT1A or CPT1C or CPT1B
   Evidence: PMID 16146704

79. Transport of Dodecanedioyl Carnitine into Cytosol
   Dodecanedioyl Carnitine [peroxisome] ⇌ Dodecanedioyl Carnitine [cytosol]
   Genes: SLC25A20
   Evidence: PMID 18264800, 11001805, 10486279, 11257506

80. Succ->C4Dcc
   L-carnitine + succinyl-CoA ⇌ CoA + Succinyl Carnitine  (cytosol)
   Genes: CPT1A or CPT1C or CPT1B
   Evidence: PMID 15060085

81. Transport of Succinyl Carnitine into Cytosol
   Succinyl Carnitine [peroxisome] ⇌ Succinyl Carnitine [cytosol]
   Genes: SLC25A20
   Evidence: PMID 18264800, 11001805, 10486279, 11257506

82. Production of Glutaryl Carnitine
   H+ + L-carnitine + glutaryl-CoA ⇌ CoA + Glutaryl Carnitine  (cytosol)
   Genes: CPT1A or CPT1C or CPT1B
   Evidence: PMID 16602100
   Note: http://www.perkinelmergenetics.com/GlutaricAcidemiaTypeI.html

83. (3-Hydroxyisovalerylcoa->3-Hydroxyisovalerylcarnitine)
   L-carnitine + 3-Hydroxyisovaleryl Coenzyme A ⇌ CoA + 3-Hydroxy-Isovaleryl Carnitine  (cytosol)
   Genes: CPT1A or CPT1C or CPT1B
   Evidence: PMID 8582058
   Note: http://www.perkinelmergenetics.com/3Hydroxy3MethylglutarylCoALyaseDeficiency.html

84. Transport of 11-Octadecenoyl Carnitine into the Mitochondrial Matrix
   L-carnitine + 11-Octadecenoyl Coenzyme A ⇌ CoA + 11-Octadecenoyl Carnitine  (cytosol)
   Genes: CPT1A or CPT1C or CPT1B
   Evidence: PMID 10856709, 9063439, 11257506

85. Transport of 11-Octadecenoyl Carnitine into the Mitochondrial Matrix
   11-Octadecenoyl Carnitine [cytosol] ⇌ 11-Octadecenoyl Carnitine [mitochondria]
   Genes: SLC25A20
   Evidence: PMID 10856709, 9063439, 11257506

86. Transport of 11-Octadecenoyl Carnitine into the Mitochondrial Matrix
   CoA + 11-Octadecenoyl Carnitine ⇌ L-carnitine + 11-Octadecenoyl Coenzyme A  (mitochondria)
   Genes: CPT2
   Evidence: PMID 10856709, 9063439, 11257506

87. Transport of Octadecenoyl Coenzyme A into Mitochondrial Matrix
   CoA + Octadecenoyl Carnitine (Hypothetical, Position Of Double Bond Unknown) ⇌ L-carnitine + Octadecenoyl Coenzyme A  (mitochondria)
   Genes: CPT2
   Evidence: PMID 10856709, 9063439, 11257506

88. Fatty Acid Beta Oxidation (C18:1->C18:1Oh), Mitochondrial
   FAD + H2O + Octadecenoyl Coenzyme A → FADH2 + 3-Hydroxyoctadecenoyl Coenzyme A  (mitochondria)
   Genes: ACADVL and HADHA
   Evidence: PMID 9510849

89. Transport of 3-Hydroxyoctadecenoylcoa from Mitochondria into the Cytosol
   3-Hydroxyoctadecenoyl Coenzyme A [mitochondria] ⇌ 3-Hydroxyoctadecenoyl Coenzyme A [cytosol]
   Genes: DBI
   Evidence: PMID 20511713, 11859412, 16908521, 8001684

90. Beta Oxidation Fatty Acid, EC 4.2.1.74
   5 CoA + 4 FAD + 5 H2O + 5 NAD+ + 11-Octadecenoyl Coenzyme A → 5 acetyl-CoA + 4 FADH2 + 5 H+ + 5 NADH + octanoyl-CoA  (mitochondria)
   Genes: ACADM or ACADS

91. Fatty Acid Beta Oxidation (C18:1->C16:1), Mitochondrial
   CoA + FAD + H2O + NAD+ + 11-Octadecenoyl Coenzyme A → acetyl-CoA + FADH2 + H+ + NADH + palmitoleoyl-CoA  (mitochondria)
   Genes: ACADVL and HADHA and HADHB
   Evidence: PMID 20195903, 20490924, 17143551

92. Beta Oxidation Fatty Acid, EC 4.2.1.74
   4 CoA + 3 FAD + 4 H2O + 4 NAD+ + palmitoleoyl-CoA → 4 acetyl-CoA + 3 FADH2 + 4 H+ + 4 NADH + octanoyl-CoA  (mitochondria)
   Genes: ACADM or ACADS

93. Fatty Acid Beta Oxidation (C16:1->C14:1), Mitochondrial
   CoA + FAD + H2O + NAD+ + palmitoleoyl-CoA → acetyl-CoA + FADH2 + H+ + NADH + 7-Tetradecenoyl Coenzyme A  (mitochondria)
   Genes: ACADVL and HADHA and HADHB
   Evidence: PMID 20195903, 20490924, 17143551

94. Fatty Acid Beta Oxidation (C14:1->C12:1), Mitochondrial
   CoA + FAD + H2O + NAD+ + 7-Tetradecenoyl Coenzyme A → acetyl-CoA + FADH2 + H+ + NADH + 5-Dodecenoyl Coenzyme A  (mitochondria)
   Genes: ACADVL and HADHA and HADHB
   Evidence: PMID 20195903, 20490924, 17143551

95. Fatty Acid Beta Oxidation (C12:1->C10:1), Mitochondrial
   CoA + FAD + H2O + NAD+ + 5-Dodecenoyl Coenzyme A → acetyl-CoA + FADH2 + H+ + NADH + trans-3-decenoyl-CoA  (mitochondria)
   Genes: ACADM and ECHS1 and HADH and ACAA2
   Evidence: PMID 20195903, 20490924, 17143551

96. Fatty Acid Beta Oxidation (C14:1->C14:1Oh), Mitochondrial
   FAD + H2O + 7-Tetradecenoyl Coenzyme A → FADH2 + 3-Hydroxy Tetradecenoyl-7 Coenzyme A  (mitochondria)
   Genes: ACADVL and HADHA
   Evidence: PMID 21281499

97. Transport of 3-Hydroxytetradecenoyl Coenzyme A from Mitochondria into Cytosol
   3-Hydroxy Tetradecenoyl-7 Coenzyme A [mitochondria] ⇌ 3-Hydroxy Tetradecenoyl-7 Coenzyme A [cytosol]
   Genes: DBI
   Evidence: PMID 20511713, 11859412, 16908521, 8001684

98. Production of 3-Hydroxyhexadecenoylcoa
   FAD + H2O + palmitoleoyl-CoA → FADH2 + 3-Hydroxyhexadecenoyl Coenzyme A  (mitochondria)
   Genes: ACADVL and HADHA
   Evidence: PMID 9510849, 10657369

99. Transport of 3-Hydroxyhexadecenoylcoa from Mitochondria into the Cytosol
   3-Hydroxyhexadecenoyl Coenzyme A [mitochondria] ⇌ 3-Hydroxyhexadecenoyl Coenzyme A [cytosol]
   Genes: DBI
   Evidence: PMID 20511713, 11859412, 16908521, 8001684

100. Transport of Octadecenoyl Coenzyme A into Mitochondrial Matrix
   L-carnitine + Octadecenoyl Coenzyme A ⇌ CoA + Octadecenoyl Carnitine (Hypothetical, Position Of Double Bond Unknown)  (cytosol)
   Genes: CPT1A or CPT1C or CPT1B
   Evidence: PMID 10856709, 9063439, 11257506

101. Transport of Octadecenoyl Coenzyme A into Mitochondrial Matrix
   Octadecenoyl Carnitine (Hypothetical, Position Of Double Bond Unknown) [cytosol] ⇌ Octadecenoyl Carnitine (Hypothetical, Position Of Double Bond Unknown) [mitochondria]
   Genes: SLC25A20
   Evidence: PMID 10856709, 9063439, 11257506

102. Fatty Acid Beta Oxidation (C18:3->C16:3), Mitochondrial
   CoA + FAD + H2O + linolenoyl-CoA + NAD+ → acetyl-CoA + FADH2 + H+ + NADH + 7,10,13-Hexadecatrienoyl Coenzyme A  (mitochondria)
   Genes: ACADVL and HADHA and HADHB
   Evidence: PMID 20195903, 20490924, 17143551

103. Fatty Acid Beta Oxidation (C16:3->C14:3), Mitochondrial
   CoA + FAD + H2O + NAD+ + 7,10,13-Hexadecatrienoyl Coenzyme A → acetyl-CoA + FADH2 + H+ + NADH + 5,8,11-Tetradecatrienoyl Coenzyme A  (mitochondria)
   Genes: ACADVL and HADHA and HADHB
   Evidence: PMID 20195903, 20490924, 17143551

104. Fatty Acid Beta Oxidation (C14:3->C12:3), Mitochondrial
   CoA + FAD + H2O + NAD+ + 5,8,11-Tetradecatrienoyl Coenzyme A → acetyl-CoA + FADH2 + H+ + NADH + 3,6,9-Dodecatrienoyl Coenzyme A  (mitochondria)
   Genes: ACADVL and HADHA and HADHB
   Evidence: PMID 20195903, 20490924, 17143551

105. Isomerization (C12:3), Mitochondrial
   3,6,9-Dodecatrienoyl Coenzyme A → 2,6,9-Dodecatrienoyl Coenzyme A  (mitochondria)
   Genes: ECI1
   Evidence: PMID 15351645

106. Fatty Acid Beta Oxidation (C12:3->C10:2), Mitochondrial
   CoA + H2O + NAD+ + 2,6,9-Dodecatrienoyl Coenzyme A → acetyl-CoA + H+ + NADH + 4,7-Decadienoyl Coenzyme A  (mitochondria)
   Genes: ECHS1 and HADH and ACAA2
   Evidence: PMID 20195903, 20490924, 17143551

107. Fatty Acid Beta Oxidation (C10:2->C10:3), Mitochondrial
   FAD + 4,7-Decadienoyl Coenzyme A → FADH2 + 2,4,7-Decatrienoyl Coenzyme A  (mitochondria)
   Genes: ACADM
   Evidence: PMID 15337167

108. Fatty Acid Beta Oxidation (C10:3->C10:2), Mitochondrial
   H+ + NADPH + 2,4,7-Decatrienoyl Coenzyme A → NADP+ + 3,7-Decadienoyl Coenzyme A  (mitochondria)
   Genes: DECR1
   Evidence: PMID 7818482

109. Isomerization (C10:2), Mitochondrial
   3,7-Decadienoyl Coenzyme A → 2,7-Decadienoyl Coenzyme A  (mitochondria)
   Genes: ECI1
   Evidence: PMID 15351645

110. Fatty Acid Beta Oxidation (C10:2->C8:1), Mitochondrial
   CoA + H2O + NAD+ + 2,7-Decadienoyl Coenzyme A → acetyl-CoA + H+ + NADH + 5-Octenoyl Coenzyme A  (mitochondria)
   Genes: ECHS1 and HADH and ACAA2
   Evidence: PMID 20195903, 20490924, 17143551

111. Fatty Acid Beta Oxidation (C8:1->C6:1), Mitochondrial
   CoA + FAD + H2O + NAD+ + 5-Octenoyl Coenzyme A → acetyl-CoA + FADH2 + H+ + NADH + 3-Hexenoyl Coenzyme A  (mitochondria)
   Genes: ACADM and ECHS1 and HADH and ACAA2
   Evidence: PMID 20195903, 20490924, 17143551

112. Isomerization (C6:1), Mitochondrial
   3-Hexenoyl Coenzyme A → (2E)-hexenoyl-CoA  (mitochondria)
   Genes: ECI1
   Evidence: PMID 15351645

113. Trans-Hex-2-Enoyl Coenzyme A Reductase, EC 1.3.1.38
   (2E)-hexenoyl-CoA + H+ + NADPH ⇌ hexanoyl-CoA + NADP+  (mitochondria)
   Genes: MECR
   Evidence: PMID 12654921

114. Hexanoyl-CoA hydrolase, Mitochondrial
   H2O + hexanoyl-CoA → CoA + H+ + hexanoic acid  (mitochondria)
   Genes: ACOT9

115. Hydrolysis of 7, 10, 13-Hexadecatrienoylcoa to 7, 10, 13-Hexadecatrienoic Acid, EC 3.1.2.2
   H2O + 7,10,13-Hexadecatrienoyl Coenzyme A → CoA + H+ + (Z,Z,Z)-7,10,13-Hexadecatrienoic Acid  (mitochondria)
   Genes: ACOT7 or ACOT8 or ACOT13 or ACOT2
   Evidence: PMID 11755680

116. Beta Oxidation Fatty Acid, EC 4.2.1.74
   5 CoA + 4 FAD + 5 H2O + 5 NAD+ + oleoyl-CoA → 5 acetyl-CoA + 4 FADH2 + 5 H+ + 5 NADH + octanoyl-CoA  (mitochondria)
   Genes: ACADM or ACADS

117. Fatty-Acid- Coenzyme A Ligase, EC 6.2.1.3
   ATP + CoA + elaidate → (2E)-octadecenoyl-CoA + AMP + PPi  (cytosol)
   Genes: ACSL1
   Evidence: PMID 15292367

118. Fatty-Acid- Coenzyme A Ligase (Butanoate), Mitochondrial, EC 6.2.1.2
   ATP + CoA + butyrate → AMP + butyryl-CoA + PPi  (mitochondria)
   Genes: ACSM1
   Evidence: PMID 11470804, 3297476

119. Beta Oxidation of Long Chain Fatty Acid, EC 1.3.99.3
   CoA + H2O + NAD+ + 4,8-Dimethylnonanoyl Coenzyme A → acetyl-CoA + 3 H+ + NADH + 2,6-Dimethylheptanoyl Coenzyme A  (mitochondria)
   Genes: ACADM
   Evidence: PMID 9819701

120. Beta Oxidation of Long Chain Fatty Acid (Odd Chain), EC 1.3.99.3
   7 CoA + 7 FAD + 7 H2O + heptadecanoyl-CoA + 7 NAD+ → 7 acetyl-CoA + 7 FADH2 + 7 H+ + 7 NADH + propanoyl-CoA  (mitochondria)
   Genes: ACADM
   Evidence: PMID 2565344

121. Beta Oxidation of Fatty Acid, EC 4.2.1.74
   (6Z,9Z)-octadecadienoyl-CoA + 5 CoA + 3 FAD + 5 H2O + 5 NAD+ → 5 acetyl-CoA + 3 FADH2 + 5 H+ + 5 NADH + octanoyl-CoA  (mitochondria)
   Genes: ACADM or ACADS

122. Beta Oxidation of Long Chain Fatty Acid, EC 4.2.1.74
   5 CoA + 2 FAD + gamma-linolenoyl-CoA + 5 H2O + 5 NAD+ → 5 acetyl-CoA + 2 FADH2 + 5 H+ + 5 NADH + octanoyl-CoA  (peroxisome)
   Genes: (ACAA1 and HSD17B4 and ACOX1) or (ACAA1 and EHHADH and ACOX1)

123. Acetyl Coenzyme A C-Acyltransferase, EC 2.3.1.16
   3-oxo-all-cis-6,9,12,15,18-tetracosapentaenoyl-CoA + CoA + 2 H+ ⇌ acetyl-CoA + (7Z,10Z,13Z,16Z)-docosatetraenoyl-CoA  (peroxisome)
   Genes: ACAA1
   Evidence: PMID 11734209

124. Beta Oxidation of Long Chain Fatty Acid, EC 4.2.1.74
   CoA + FAD + H2O + NAD+ + (7Z,10Z,13Z,16Z)-docosatetraenoyl-CoA → acetyl-CoA + arachidonyl-CoA + FADH2 + H+ + NADH  (peroxisome)
   Genes: (ACAA1 and HSD17B4 and ACOX1) or (ACAA1 and EHHADH and ACOX1)

125. Palmitoyl Coenzyme A:L-Carnitine O-Palmitoyltransferase, EC 2.3.1.21
   arachidonyl-CoA + L-carnitine → CoA + arachidonyl-carnitine  (peroxisome)
   Genes: CPT1A and CPT2
   Evidence: PMID 1735445, 1988962, 2355017, 6361812, 7892212

126. Peroxisomal Acyl Coenzyme A Thioesterase, EC 4.1.1.65
   H2O + (7Z,10Z,13Z,16Z)-docosatetraenoyl-CoA → CoA + H+ + adrenic acid  (peroxisome)
   Genes: ACOT2
   Evidence: PMID 10944470

127. Fatty Acid Beta Oxidation (C8->C6), Peroxisomal
   CoA + FAD + H2O + NAD+ + octanoyl-CoA → acetyl-CoA + FADH2 + H+ + hexanoyl-CoA + NADH  (peroxisome)
   Genes: ACAA1 and EHHADH and HSD17B4 and ACOX1
   Evidence: PMID 11411544

128. Fatty Acid Beta Oxidation (C6->C4), Peroxisomal
   CoA + FAD + H2O + hexanoyl-CoA + NAD+ → acetyl-CoA + butyryl-CoA + FADH2 + H+ + NADH  (peroxisome)
   Genes: ACAA1 and EHHADH and HSD17B4 and ACOX1
   Evidence: PMID 11356164

129. Hexanoyl-CoA hydrolase, Peroxisome
   H2O + hexanoyl-CoA → CoA + H+ + hexanoic acid  (peroxisome)
   Genes: ACOT8

130. Beta Oxidation of Long Chain Fatty Acid, EC 4.2.1.74
   CoA + eicosanoyl-CoA + FAD + H2O + NAD+ → acetyl-CoA + FADH2 + H+ + NADH + stearoyl-CoA  (mitochondria)
   Genes: ACADM or ACADS

131. Beta Oxidation of Long Chain Fatty Acid, EC 1.3.99.3
   CoA + FAD + H2O + NAD+ + stearoyl-CoA → acetyl-CoA + FADH2 + H+ + NADH + palmitoyl-CoA  (mitochondria)
   Genes: ACADM or ACADS
   Evidence: PMID 2565344, 3035565

132. Beta Oxidation of Long Chain Fatty Acid, EC 1.3.99.3
   7 CoA + 7 FAD + 7 H2O + 7 NAD+ + palmitoyl-CoA → 8 acetyl-CoA + 7 FADH2 + 7 H+ + 7 NADH  (mitochondria)
   Genes: ACADM or ACADS
   Evidence: PMID 2565344, 3035565

133. Beta Oxidation of Long Chain Fatty Acid, EC 4.2.1.74
   4 CoA + 4 FAD + 4 H2O + 4 NAD+ + palmitoyl-CoA → 4 acetyl-CoA + 4 FADH2 + 4 H+ + 4 NADH + octanoyl-CoA  (mitochondria)
   Genes: ACADM or ACADS

134. Fatty Acid Beta Oxidation (C16->C14), Mitochondrial
   CoA + FAD + H2O + NAD+ + palmitoyl-CoA → acetyl-CoA + FADH2 + H+ + myristoyl-CoA + NADH  (mitochondria)
   Genes: ACADVL and HADHA and HADHB
   Evidence: PMID 20195903, 20490924, 17143551

135. Beta Oxidation of Long Chain Fatty Acid, EC 1.3.99.3
   6 CoA + 6 FAD + 6 H2O + myristoyl-CoA + 6 NAD+ → 7 acetyl-CoA + 6 FADH2 + 6 H+ + 6 NADH  (mitochondria)
   Genes: ACADM or ACADS
   Evidence: PMID 2565344

136. Trans-Tetradec-2-Enoyl Coenzyme A Reductase, EC 1.3.1.38
   myristoyl-CoA + NADP+ ⇌ (2E)-tetradecenoyl-CoA + H+ + NADPH  (mitochondria)
   Genes: MECR
   Evidence: PMID 12654921

137. Fatty Acid Beta Oxidation (C14->C12), Mitochondrial
   CoA + FAD + H2O + myristoyl-CoA + NAD+ → acetyl-CoA + FADH2 + H+ + lauroyl-CoA + NADH  (mitochondria)
   Genes: ACADVL and HADHA and HADHB
   Evidence: PMID 20195903, 20490924, 17143551

138. Trans-Dodec-2-Enoyl Coenzyme A Reductase, EC 1.3.1.38
   lauroyl-CoA + NADP+ ⇌ (2E)-dodecenoyl-CoA + H+ + NADPH  (mitochondria)
   Genes: MECR
   Evidence: PMID 12654921

139. Fatty Acid Beta Oxidation (C12->C10), Mitochondrial
   CoA + FAD + H2O + lauroyl-CoA + NAD+ → acetyl-CoA + decanoyl-CoA + FADH2 + H+ + NADH  (mitochondria)
   Genes: ACADM and ECHS1 and HADH and ACAA2
   Evidence: PMID 20195903, 20490924, 17143551

140. Trans-Dec-2-Enoyl Coenzyme A Reductase, EC 1.3.1.38
   decanoyl-CoA + NADP+ ⇌ (2E)-decenoyl-CoA + H+ + NADPH  (mitochondria)
   Genes: MECR
   Evidence: PMID 12654921

141. Fatty Acid Beta Oxidation (C12->Ohc12), Mitochondrial
   FAD + H2O + lauroyl-CoA → (S)-3-hydroxydodecanoyl-CoA + FADH2  (mitochondria)
   Genes: ACADM and ECHS1
   Evidence: PMID 1730577

142. Transport of (S)-3-Hydroxydodecanoyl Coenzyme A from Mitochondria into the Cytosol
   (S)-3-hydroxydodecanoyl-CoA [mitochondria] ⇌ (S)-3-hydroxydodecanoyl-CoA [cytosol]
   Genes: DBI
   Evidence: PMID 20511713, 11859412, 16908521, 8001684

143. Fatty Acid Beta Oxidation (C14->C14Oh), Mitochondrial
   FAD + H2O + myristoyl-CoA → (S)-3-hydroxytetradecanoyl-CoA + FADH2  (mitochondria)
   Genes: ACADVL and HADHA
   Evidence: PMID 11427448

144. Transport of (S)-3-Hydroxytetradecanoyl Coenzyme A from Mitochondria into the Cytosol
   (S)-3-hydroxytetradecanoyl-CoA [mitochondria] ⇌ (S)-3-hydroxytetradecanoyl-CoA [cytosol]
   Genes: DBI
   Evidence: PMID 20511713, 11859412, 16908521, 8001684

145. Fatty Acid Beta Oxidation (C16->C16Oh), Mitochondrial
   FAD + H2O + palmitoyl-CoA → FADH2 + 3-Hydroxyhexadecanoyl Coenzyme A  (mitochondria)
   Genes: ACADVL and HADHA
   Evidence: PMID 9510849, 10657369

146. Transport of 3-Hydroxyhexadecanoylcoa from Mitochondria into the Cytosol
   3-Hydroxyhexadecanoyl Coenzyme A [mitochondria] ⇌ 3-Hydroxyhexadecanoyl Coenzyme A [cytosol]
   Genes: DBI
   Evidence: PMID 20511713, 11859412, 16908521, 8001684

147. Fatty Acid Beta Oxidation (C18->C18Oh), Mitochondrial
   FAD + H2O + stearoyl-CoA → FADH2 + (S)-3-Hydroxyoctadecanoyl Coenzyme A  (mitochondria)
   Genes: ACADVL and HADHA
   Evidence: PMID 11751554

148. Transport of (S)-3-Hydroxyoctadecanoyl Coenzyme A from Mitochondria into the Cytosol
   (S)-3-Hydroxyoctadecanoyl Coenzyme A [mitochondria] ⇌ (S)-3-Hydroxyoctadecanoyl Coenzyme A [cytosol]
   Genes: DBI
   Evidence: PMID 20511713, 11859412, 16908521, 8001684

149. Beta Oxidation of Fatty Acid, EC 4.2.1.74
   CoA + dihomo-gamma-linolenoyl-CoA + FAD + H2O + NAD+ → acetyl-CoA + FADH2 + gamma-linolenoyl-CoA + H+ + NADH  (mitochondria)
   Genes: ACADM or ACADS

150. Beta Oxidation of Fatty Acid, EC 4.2.1.74
   5 CoA + gamma-linolenoyl-CoA + 5 H2O + 5 NAD+ + 2 O2 → 5 acetyl-CoA + 5 H+ + 2 H2O2 + 5 NADH + octanoyl-CoA  (mitochondria)
   Genes: ACADM or ACADS

151. Beta Oxidation Fatty Acid, EC 4.2.1.74
   (8Z,11Z,14Z,17Z)-eicosatetraenoyl-CoA + CoA + FAD + H2O + NAD+ → (6Z,9Z,12Z,15Z)-octadecatetraenoyl-CoA + acetyl-CoA + FADH2 + H+ + NADH  (mitochondria)
   Genes: ACADM or ACADS

152. Beta Oxidation of Fatty Acid, EC 4.2.1.74
   (6Z,9Z,12Z,15Z)-octadecatetraenoyl-CoA + 5 CoA + FAD + 5 H2O + 5 NAD+ → 5 acetyl-CoA + FADH2 + 5 H+ + 5 NADH + octanoyl-CoA  (mitochondria)
   Genes: ACADM or ACADS

153. Fatty Acid Beta Oxidation (C18:4->C16:4), Mitochondrial
   (6Z,9Z,12Z,15Z)-octadecatetraenoyl-CoA + CoA + FAD + H2O + NAD+ → acetyl-CoA + FADH2 + H+ + NADH + 4,7,10,13-Hexadecatetraenoyl Coenzyme A  (mitochondria)
   Genes: ACADVL and HADHA and HADHB
   Evidence: PMID 20195903, 20490924, 17143551

154. Fatty Acid Beta Oxidation (C16:4->C16:5), Mitochondrial
   FAD + 4,7,10,13-Hexadecatetraenoyl Coenzyme A → FADH2 + 2,4,7,10,13-Hexadecapentaenoyl Coenzyme A  (mitochondria)
   Genes: ACADVL
   Evidence: PMID 17374501

155. Fatty Acid Beta Oxidation (C16:5->C16:4), Mitochondrial
   H+ + NADPH + 2,4,7,10,13-Hexadecapentaenoyl Coenzyme A → NADP+ + 3,7,10,13-Hexadecatetraenoyl Coenzyme A  (mitochondria)
   Genes: DECR1
   Evidence: PMID 7818482

Subsystem: Fatty acid oxidation